The Consensus Genome-Scale Metabolic Model of Yeast (hongzhonglu/digital_cell_course): Pantothenate and coa biosynthesis
Organism: Saccharomyces cerevisiae S288C
10 reactions and 10 genes.

1. 2-dehydropantoate 2-reductase, EC 1.1.1.169
   2-dehydropantoate + H+ + NADPH => (R)-pantoate + NADP(+)  (cytoplasm)
   Genes: PAN5 [YHR063C]

2. pantothenate synthase, EC 6.3.2.1
   (R)-pantoate + ATP + beta-alanine => (R)-pantothenate + AMP + diphosphate + H+  (cytoplasm)
   Genes: PAN6 [YIL145C]

3. pantothenate kinase, EC 2.7.1.33
   (R)-pantothenate + ATP => (R)-4'-phosphopantothenic acid + ADP + H+  (cytoplasm)
   Genes: CAB1 [YDR531W]

4. phosphopantothenate-cysteine ligase, EC 6.3.2.5
   (R)-4'-phosphopantothenic acid + CTP + L-cysteine => CMP + diphosphate + H+ + N-[(R)-4-phosphonopantothenoyl]-L-cysteine  (cytoplasm)
   Genes: CAB2 [YIL083C]

5. phosphopantothenoylcysteine decarboxylase, EC 4.1.1.36
   H+ + N-[(R)-4-phosphonopantothenoyl]-L-cysteine => CO2 + pantetheine 4'-phosphate  (cytoplasm)
   Genes: CAB3 [YKL088W] and SIS2 [YKR072C] and VHS3 [YOR054C]

6. pantetheine-phosphate adenylyltransferase, EC 2.7.7.3
   ATP + H+ + pantetheine 4'-phosphate => 3'-dephospho-CoA + diphosphate  (cytoplasm)
   Genes: CAB4 [YGR277C]
   Evidence: PMID 19266201

7. dephospho-CoA kinase
   3'-dephospho-CoA + ATP => ADP + CoA + H+  (cytoplasm)
   Genes: CAB5 [YDR196C]

8. 3-methyl-2-oxobutanoate hydroxymethyltransferase, EC 2.1.2.11
   3-methyl-2-oxobutanoate + 5,10-methylenetetrahydrofolate + H2O => 2-dehydropantoate + THF  (mitochondrion)
   Genes: ECM31 [YBR176W]

9. panthetheine-phosphate adenylyltransferase
   ATP + H+ + pantetheine 4'-phosphate => 3'-dephospho-CoA + diphosphate  (mitochondrion)

10. dephospho-CoA kinase, EC 2.7.1.24
   3'-dephospho-CoA + ATP => ADP + CoA + H+  (mitochondrion)
   Genes: CAB5 [YDR196C]

Genes: PAN5, ECM31, CAB5, CAB4, CAB1, PAN6, CAB2, CAB3, SIS2, VHS3